Pathway: Cyanoamino acid metabolism - Alteromonas sp. Mac1
KEGG pathway ale00460
Organism: Alteromonas sp. Mac1 (Prokaryotes > Bacteria > other Gammaproteobacteria > Alteromonas)
Genes are placed on KEGG's reference pathway by orthology. The organism may not use every step.
Class: Metabolism > Metabolism of other amino acids

[Reactions]
- L-Asparagine => L-Aspartate. L-Asparagine + H2O <=> L-Aspartate + Ammonia (R00485, EC 3.5.1.1). Catalysed by L-asparaginase: ansA (AV939_06630).
- 3-Cyano-L-alanine => gamma-Glutamyl-beta-cyanoalanine. 3-Cyano-L-alanine + L-Glutamate <=> gamma-Glutamyl-beta-cyanoalanine + H2O (R03970, EC 2.3.2.2). Catalysed by gamma-glutamyltranspeptidase / glutathione hydrolase: AV939_01960, AV939_02500, AV939_06140.
- 3-Aminopropiononitrile => gamma-Glutamyl-beta-aminopropiononitrile. 3-Aminopropiononitrile + L-Glutamate <=> gamma-Glutamyl-beta-aminopropiononitrile + H2O (R03971, EC 2.3.2.2). Catalysed by gamma-glutamyltranspeptidase / glutathione hydrolase: AV939_01960, AV939_02500, AV939_06140.
- Dhurrin => (S)-4-Hydroxymandelonitrile. Dhurrin + H2O <=> (S)-4-Hydroxymandelonitrile + beta-D-Glucose (R10035, EC 3.2.1.21). Catalysed by beta-glucosidase: AV939_04480, AV939_18585; beta-glucosidase: AV939_18545, AV939_19800.
- Glycine <=> L-Serine. 5,10-Methylenetetrahydrofolate + Glycine + H2O <=> Tetrahydrofolate + L-Serine (R00945, EC 2.1.2.1). Catalysed by glycine hydroxymethyltransferase: glyA (AV939_00520), glyA (AV939_13105).
- Prunasin => Mandelonitrile. Prunasin + H2O <=> Mandelonitrile + D-Glucose (R02558, EC 3.2.1.21). Catalysed by beta-glucosidase: AV939_04480, AV939_18585; beta-glucosidase: AV939_18545, AV939_19800.
- Amygdalin => Prunasin. Prunasin + D-Glucose <=> Amygdalin + H2O (R02985, EC 3.2.1.21). Catalysed by beta-glucosidase: AV939_04480, AV939_18585; beta-glucosidase: AV939_18545, AV939_19800.
- Lotaustralin => (2R)-2-Hydroxy-2-methylbutanenitrile. Lotaustralin + H2O <=> (2R)-2-Hydroxy-2-methylbutanenitrile + beta-D-Glucose (R10039, EC 3.2.1.21). Catalysed by beta-glucosidase: AV939_04480, AV939_18585; beta-glucosidase: AV939_18545, AV939_19800.
- Linamarin => Acetone cyanohydrin. Linamarin + H2O <=> Acetone cyanohydrin + beta-D-Glucose (R10040, EC 3.2.1.21). Catalysed by beta-glucosidase: AV939_04480, AV939_18585; beta-glucosidase: AV939_18545, AV939_19800.
